filtered-Reactions.tbl (DriesClose/Validation-PaRMMoSaHN): Entner-Doudoroff pathway II (non-phosphorylative)
Organism: an organism or community that the file does not name
12 reactions and 5 genes.

1. D-gluconate hydro-lyase (2-dehydro-3-deoxy-D-gluconate-forming), EC 4.2.1.140, 4.2.1.39
   GLCN → H2O + 2-keto-3-deoxygluconate  (cytosol)
   Genes: MAHDIM_06890
   MetaNetX MNXR107047

2. 3-Phospho-D-erythronate hydro-lyase, EC 4.2.1.11
   3-Phospho-D-erythronate ⇌ H2O + Phosphoenol-4-deoxy-3-tetrulosonate  (cytosol)
   Genes: MAHDIM_02005 or MAHDIM_03710
   KEGG R04206; MetaNetX MNXR108733

3. ATP:(R)-glycerate 2-phosphotransferase, EC 2.7.1.31
   ATP + Glycerate → H+ + ADP + 2-Phospho-D-glycerate  (cytosol)
   Genes: MAHDIM_05030
   KEGG R08572; MetaNetX MNXR100329

4. 2-phospho-D-glycerate hydro-lyase (phosphoenolpyruvate-forming), EC 4.2.1.11
   2-Phospho-D-glycerate ⇌ H2O + Phosphoenolpyruvate  (cytosol)
   Genes: MAHDIM_02005 or MAHDIM_03710
   KEGG R00658; MetaNetX MNXR97932

5. ATP:pyruvate 2-O-phosphotransferase, EC 2.7.1.40
   H+ + ADP + Phosphoenolpyruvate → Pyruvate + ATP  (cytosol)
   Genes: MAHDIM_07585
   KEGG R00200; MetaNetX MNXR103371

6. GTP:pyruvate 2-O-phosphotransferase, EC 2.7.1.40
   H+ + Phosphoenolpyruvate + GDP → Pyruvate + GTP  (cytosol)
   Genes: MAHDIM_07585
   KEGG R00430; MetaNetX MNXR100460

7. CTP:pyruvate 2-O-phosphotransferase, EC 2.7.1.40
   H+ + Phosphoenolpyruvate + CDP → Pyruvate + CTP  (cytosol)
   Genes: MAHDIM_07585
   KEGG R00572; MetaNetX MNXR103373

8. UTP:pyruvate 2-O-phosphotransferase, EC 2.7.1.40
   H+ + UDP + Phosphoenolpyruvate → Pyruvate + UTP  (cytosol)
   Genes: MAHDIM_07585
   KEGG R00659; MetaNetX MNXR103372

9. ITP:pyruvate 2-O-phosphotransferase, EC 2.7.1.40
   H+ + Phosphoenolpyruvate + IDP → Pyruvate + ITP  (cytosol)
   Genes: MAHDIM_07585
   KEGG R00724; MetaNetX MNXR103374

10. dATP:pyruvate 2-O-phosphotransferase, EC 2.7.1.40
   H+ + Phosphoenolpyruvate + dADP → Pyruvate + dATP  (cytosol)
   Genes: MAHDIM_07585
   KEGG R01138; MetaNetX MNXR97145

11. dGTP:pyruvate 2-O-phosphotransferase, EC 2.7.1.40
   H+ + Phosphoenolpyruvate + dGDP → Pyruvate + dGTP  (cytosol)
   Genes: MAHDIM_07585
   KEGG R01858; MetaNetX MNXR95613

12. NTP:pyruvate O2-phosphotransferase, EC 2.7.1.40
   H+ + Phosphoenolpyruvate + NDP → Pyruvate + NTP  (cytosol)
   Genes: MAHDIM_07585
   KEGG R02320; MetaNetX MNXR107441